# Cardiolipin Biosynthesis CL(i-14:0/a-15:0/i-17:0/i-22:0)[rac] (SMP0365395)

Organism: Homo sapiens
Category: Metabolite Pathway / Metabolic

## Reactions among these elements
1. Dihydroxyacetone phosphate + NADH => Glycerol 3-phosphate + NAD; catalysed by Glycerol-3-phosphate dehydrogenase [NAD(+)], cytoplasmic (GPD1)
2. Isotetradecanoyl-CoA + Glycerol 3-phosphate => Coenzyme A + LysoPA(i-14:0/0:0); catalysed by Glycerol-3-phosphate acyltransferase (GPAM)
3. LysoPA(i-14:0/0:0) + Anteisopentadecanoyl-CoA => PA(i-14:0/a-15:0) + Coenzyme A; catalysed by 1-Acyl-sn-glycerol-3-phosphate acyltransferase epsilon (AGPAT5)
4. Cytidine triphosphate + PA(i-14:0/a-15:0) => Pyrophosphate + CDP-DG(i-14:0/a-15:0); catalysed by Phosphatidate cytidylyltransferase 2 (CDS2)
5. CDP-DG(i-14:0/a-15:0) + Glycerol 3-phosphate => PGP(i-14:0/a-15:0) + Cytidine monophosphate; catalysed by CDP-diacylglycerol--glycerol-3-phosphate 3-phosphatidyltransferase, mitochondrial (PGS1)

## Proteins
Glycerol-3-phosphate dehydrogenase [NAD(+)], cytoplasmic (GPD1, P21695); 1-Acyl-sn-glycerol-3-phosphate acyltransferase epsilon (AGPAT5, Q9NUQ2); Phosphatidate cytidylyltransferase 2 (CDS2, O95674); CDP-diacylglycerol--glycerol-3-phosphate 3-phosphatidyltransferase, mitochondrial (PGS1, Q32NB8); Phosphatidylglycerophosphatase and protein-tyrosine phosphatase 1 (PTPMT1, Q8WUK0); Cardiolipin synthase (CRLS1, Q9UJA2); Glycerol-3-phosphate acyltransferase

## Genes in the diagram
GPAM

## Metabolites
Anteisopentadecanoyl-CoA; CDP-DG(i-14:0/a-15:0); CDP-DG(i-17:0/i-22:0); Coenzyme A; Cytidine monophosphate; Cytidine triphosphate; Dihydroxyacetone phosphate; Glycerol 3-phosphate; Hydrogen Ion; Isotetradecanoyl-CoA; LysoPA(i-14:0/0:0); NAD; NADH; PA(i-14:0/a-15:0); PG(16:0/16:0); PGP(i-14:0/a-15:0); Phosphate; Pyrophosphate; Water

## Description
Cardiolipin (CL) is an important component of the inner mitochondrial membrane where it constitutes about 20% of the total lipid composition. It is essential for the optimal function of numerous enzymes that are involved in mitochondrial energy metabolism (Wikipedia). Cardiolipin biosynthesis occurs mainly in the mitochondria, but there also exists an alternative synthesis route for CDP-diacylglycerol that takes place in the endoplasmic reticulum. This second route may supplement this pathway. All membrane-localized enzymes are coloured dark green in the image. First, dihydroxyacetone phosphate (or glycerone phosphate) from glycolysis is used by the cytosolic enzyme glycerol-3-phosphate dehydrogenase [NAD(+)] to synthesize sn-glycerol 3-phosphate. Second, the mitochondrial outer membrane enzyme glycerol-3-phosphate acyltransferase esterifies an acyl-group to the sn-1 position of sn-glycerol 3-phosphate to form 1-acyl-sn-glycerol 3-phosphate (lysophosphatidic acid or LPA). Third, the enzyme 1-acyl-sn-glycerol-3-phosphate acyltransferase converts LPA into phosphatidic acid (PA or 1,2-diacyl-sn-glycerol 3-phosphate) by esterifying an acyl-group to the sn-2 position of the glycerol backbone. PA is then transferred to the inner mitochondrial membrane to continue cardiolipin synthesis. Fourth, magnesium-dependent phosphatidate cytidylyltransferase catalyzes the conversion of PA into CDP-diacylglycerol. Fifth, CDP-diacylglycerol--glycerol-3-phosphate 3-phosphatidyltransferase synthesizes phosphatidylglycerophosphate (PGP). Sixth, phosphatidylglycerophosphatase and protein-tyrosine phosphatase dephosphorylates PGP to form phosphatidylglycerol (PG). Last, cardiolipin synthase catalyzes the synthesis of cardiolipin by transferring a phosphatidyl group from a second CDP-diacylglycerol to PG. It requires a divalent metal cation cofactor.

## References
PMID 16678169, PMID 21173190, PMID 22409430, PMID 16460752, PMID 24549054, PMID 7772607, PMID 14702039, PMID 17974005